Cobra5gb1_test_2_1_04_06 (yanfenfu/model_5G): genome-scale metabolic model of an organism or community that the file does not name
File Cobra5gb1_test_2_1_04_06.xml in the GitHub repository yanfenfu/model_5G.

The model has 402 reactions, 403 metabolites and 314 genes. Metabolites by compartment: cytoplasm 386, extracellular 10, periplasm 7.

Subsystems (reactions, genes):
- palmitate biosynthesis II (type II fatty acid synthase): 28, 8
- Reactions with no subsystem: 27, 12
- Exchange: 17, 0
- Transport: 10, 0
- UDP-N-acetylmuramoyl-pentapeptide biosynthesis I (meso-diaminopimelate containing): 8, 7
- L-histidine biosynthesis: 8, 10
- flavin biosynthesis I (bacteria and plants): 8, 7
- L-arginine biosynthesis II (acetyl cycle): 7, 7
- methylerythritol phosphate pathway I: 7, 6
- TCA cycle I (prokaryotic): 7, 7
- superpathway of pyrimidine deoxyribonucleotides de novo biosynthesis (E. coli): 6, 5
- lipid IVA biosynthesis: 6, 7
- L-lysine biosynthesis I: 6, 5
- 8-amino-7-oxononanoate biosynthesis I: 6, 4
- inosine-5'-phosphate biosynthesis I: 6, 5
- formaldehyde assimilation I (serine pathway): 5, 3
- UMP biosynthesis I: 5, 6
- UTP and CTP de novo biosynthesis: 5, 1
- stearate biosynthesis II (bacteria and plants): 5, 4
- superpathway of adenosine nucleotides de novo biosynthesis II: 5, 4
- 6-hydroxymethyl-dihydropterin diphosphate biosynthesis I: 5, 4
- chorismate biosynthesis from 3-dehydroquinate: 5, 6
- L-tryptophan biosynthesis: 5, 8
- LYSINE-AMINOAD-PWY, PWY-3081: 5, 1
- formaldehyde oxidation VI (H4MPT pathway): 4, 11
- PWY-1861, NONOXIPENT-PWY, P124-PWY: 4, 0
- L-isoleucine biosynthesis I (from threonine): 4, 5
- UDP-N-acetyl-D-glucosamine biosynthesis I: 4, 3
- fatty acid biosynthesis initiation I: 4, 5
- CMP-3-deoxy-D-manno-octulosonate biosynthesis: 4, 4
- CDP-diacylglycerol biosynthesis II: 4, 6
- sucrose degradation IV (sucrose phosphorylase): 4, 3
- superpathway of guanosine nucleotides de novo biosynthesis II: 4, 3
- biotin biosynthesis from 8-amino-7-oxononanoate I: 4, 3
- 5-aminoimidazole ribonucleotide biosynthesis I: 4, 6
- phosphopantothenate biosynthesis I: 4, 4
- coenzyme A biosynthesis I (prokaryotic): 4, 3
- L-proline biosynthesis I: 4, 4
- Balance: 3, 0
- ectoine biosynthesis: 3, 4
- L-valine biosynthesis: 3, 4
- L-serine biosynthesis I: 3, 3
- NAD de novo biosynthesis I (from aspartate): 3, 3
- PWY-5509, COBALSYN-PWY, PWY-5508: 3, 3
- PWY-5189, PWY-5188: 3, 3
- nitrate reduction V (assimilatory): 3, 5
- methanol oxidation to formaldehyde I: 2, 0
- RUMP-PWY, PWY-1861: 2, 7
- PWY-1042, GLUCONEO-PWY: 2, 1
- ANAGLYCOLYSIS-PWY, PWY-1042, GLUCONEO-PWY: 2, 3
- RUMP-PWY, OXIDATIVEPENT-PWY: 2, 1
- Entner-Doudoroff shunt: 2, 2
- pyruvate fermentation to acetate IV: 2, 2
- DAPLYSINESYN-PWY, P101-PWY, HOMOSERSYN-PWY: 2, 2
- L-threonine biosynthesis: 2, 2
- Kdo transfer to lipid IVA I: 2, 1
- superpathway of (Kdo)2-lipid A biosynthesis: 2, 0
- epoxysqualene biosynthesis: 2, 2
- L-cysteine biosynthesis I: 2, 5
- SO4ASSIM-PWY, PWY-5340: 2, 3
- glutathione biosynthesis: 2, 2
- L-leucine biosynthesis: 2, 2
- 3-dehydroquinate biosynthesis I: 2, 2
- L-tyrosine biosynthesis I: 2, 1
- L-phenylalanine biosynthesis I: 2, 1
- 4-aminobenzoate biosynthesis: 2, 2
- L-lysine biosynthesis IV: 2, 0
- 5,6-dimethylbenzimidazole biosynthesis I (aerobic): 2, 0
- PYRIDNUCSAL-PWY, PYRIDNUCSYN-PWY: 2, 2
- HEME-BIOSYNTHESIS-II, HEMESYN2-PWY, PWY0-1415: 2, 3
- HEME-BIOSYNTHESIS-II, PWY0-1415: 2, 1
- phosphatidylethanolamine biosynthesis I: 2, 4
- NAD phosphorylation and dephosphorylation: 2, 2
- methane oxidation to methanol II: 1, 3
- formate oxidation to CO2: 1, 5
- PWY-1861, NONOXIPENT-PWY: 1, 0
- PRPP biosynthesis: 1, 2
- glycolysis IV (plant cytosol): 1, 1
- ANAGLYCOLYSIS-PWY, PWY-1622: 1, 1
- ANAGLYCOLYSIS-PWY, PWY-1622, P124-PWY, GLUCONEO-PWY: 1, 1
- ANAGLYCOLYSIS-PWY, P124-PWY: 1, 0
- RUMP-PWY, P124-PWY, ANAGLYCOLYSIS-PWY, GLUCONEO-PWY: 1, 1
- pyruvate fermentation to acetate II: 1, 0
- PWY-1622, GLUCONEO-PWY, TCA: 1, 1
- PWY-1622, GLYSYN-PWY, 1CMET2-PWY: 1, 1
- PWY-1722, 1CMET2-PWY: 1, 1
- PWY-6613, PWY-1722, 1CMET2-PWY: 1, 2
- formate assimilation into 5,10-methylenetetrahydrofolate: 1, 1
- PWYQT-4429, PWY-6142: 1, 3
- PWY-5675, PWY-5913, GLUTSYNIII-PWY, GLUTAMATESYN-RXN: 1, 1
- ASPARTATESYN-PWY, PWY-5913, ASPARTATE-DEG1-PWY, MALATE-ASPARTATE-SHUTTLE-PWY: 1, 0
- L-homoserine biosynthesis: 1, 1
- ILEUSYN-PWY, PWY66-428: 1, 1
- L-alanine degradation IV: 1, 1
- ARGSYNBSUB-PWY, PWY-5686: 1, 2
- glycogen biosynthesis I (from ADP-D-Glucose): 1, 1
- UDP-alpha-D-glucose biosynthesis I: 1, 1
- UDP-alpha-D-galactose biosynthesis: 1, 0
- NONMEVIPP-PWY, PYRIDOXSYN-PWY: 1, 2
- PWY-5122, PWY-5123: 1, 1
- trans, trans-farnesyl diphosphate biosynthesis: 1, 1
- lanosterol biosynthesis: 1, 1
- di-trans,poly-cis-undecaprenyl phosphate biosynthesis: 1, 1
- L-alanine degradation I: 1, 1
- peptidoglycan biosynthesis I (meso-diaminopimelate containing): 1, 1
- L-methionine biosynthesis I: 1, 1
- SO4ASSIM-PWY-1: 1, 4
- thioredoxin pathway: 1, 1
- assimilatory sulfate reduction I: 1, 1
- GLUTSYN-PWY, GLUTAMINEFUM-PWY: 1, 1
- SAM-PWY, METHIONINE-DEG1-PWY: 1, 1
- L-methionine degradation I (to L-homocysteine): 1, 2
- PWY-6519, PWY-6578: 1, 1
- PWY-5480, PWY-6587: 1, 0
- adenine salvage: 1, 1
- adenine and adenosine salvage VI: 1, 1
- PPGPPMET-PWY, PWY-6125: 1, 1
- PWY-6125, PWY-7221: 1, 1
- PWY-6613, PWY-6121: 1, 1
- butanol and isobutanol biosynthesis (engineered): 1, 1
- VALSYN-PWY, LEUSYN-PWY: 1, 1
- beta-alanine biosynthesis III: 1, 1
- 1CMET2-PWY, PWY0-166: 1, 1
- 1CMET2-PWY, PWY-6614: 1, 1
- PHESYN, TYRSYN: 1, 0
- tetrahydrofolate biosynthesis: 1, 1
- PWY-6614, 1CMET2-PWY: 1, 1
- N10-formyl-tetrahydrofolate biosynthesis: 1, 1
- HOMOSER-METSYN-PWY, 1CMET2-PWY: 1, 1
- L-asparagine biosynthesis II: 1, 3
- L-lysine degradation VI: 1, 0
- L-lysine degradation IX: 1, 0
- RIBOSYN2-PWY, PWY-5523: 1, 1
- tetrapyrrole biosynthesis II (from glycine): 1, 0
- superoxide radicals degradation: 1, 1
- cardiolipin biosynthesis I: 1, 1
- gluconeogenesis III: 1, 0
- PWY-5481, P124-PWY: 1, 0
- methanol oxidation to formaldehyde II: 1, 0

Biomass reaction biomass objective function: 54.3 H2O + 0.002 NAD+ + 0.002 NADH + 0.6 formate + 0.001 D-ribulose 5-phosphate + 0.003 D-fructose 6-phosphate + 0.036 D-ribose + 54.355 ATP + 0.001 AMP + 0.001 fructose-1,6-bisphosphate + 0.029 PPPi + 0.003 dihydroxyacetone phosphate + 0.107 3-phospho-D-glycerate + 0.001 D-glycerate + 0.006 2-phospho-D-glycerate + 0.005 phosphoenolpyruvate + 0.002 D-glucose 6-phosphate + 0.001 NADP+ + 0.001 NADPH + 0.00015 6-phospho D-gluconate + 3e-06 2-dehydro-3-deoxy-D-gluconate-6-phosphate + 0.015 pyruvate + 0.00022 coenzyme A + 0.0001 acetyl-CoA + 0.004 (S)-malate + 0.23 L-serine + 0.443 glycine + 0.00022 tetrahydrofolate + 0.396 L-glutamate + 0.348 L-aspartate + 0.26 L-threonine + 0.446 L-alanine + 0.256 L-isoleucine + 0.202 L-arginine + 0.001 fumarate + 0.002 succinate + 0.05 UTP + 0.15 L-glutamine + 0.047 CTP + 0.002 dCTP + 0.022 D-arabinose + 0.001 lipid IVA + 0.001 Kdo2-lipid A + 0.001 stearate + 0.007 dipalmitoyl phosphatidate + 0.114 acetate + 0.008 maltose + 0.01 sucrose + 0.122 alpha-D-glucose + 0.005 beta-D-galactose + 0.04 squalene + 0.04 lanosterol + 0.027 Ectoine C6H12N2O2 + 0.053 N-acetylmuramoyl-L-alanyl-D-glutamyl-meso-2,6-diaminopimelyl-D-alanyl-D-alanine-diphosphoundecaprenol + 0.03 L-cysteine + 0.001 citrate + 0.00022 glutathione + 0.0021 dATP + 0.002 dGTP + 0.047 GTP + 0.00022 S-adenosyl-L-methionine + 0.12 L-methionine + 0.00022 biotin + 0.088 L-histidine + 0.26 L-leucine + 0.341 L-valine + 0.0021 dTTP + 0.14 L-tyrosine + 0.196 L-phenylalanine + 0.072 L-tryptophan + 0.119 L-asparagine + 0.25 L-lysine + 0.195 L-proline + 0.00022 riboflavin + 0.00022 FMN + 0.00022 FAD + 0.00022 FMNH2 + 6e-08 dialurate + 6e-08 coenzyme B12 + 0.0059 Fe2+ + 0.00036 protoheme IX + 0.031 phosphatidylglycerol + 0.014 1,2-dipalmitoyl-phosphatidylserine + 0.122 phosphatidylethanolamine + 0.016 myristate + 0.01 Ca+2 + 0.07 Mg2+ + 0.01 copper + 0.044 lactate => 54.3 H+ + 54.3 phosphate + 54.3 ADP